Glyoxylate Metabolism in an organism or community that the file does not name
Subsystem of C_aerofaciens (behzadk/ParaGEM), a genome-scale metabolic model of an organism or community that the file does not name. It holds 3 reactions and 2 genes.
The model file names no subsystems; reactions are grouped by the subsystem or pathway that their identifiers have in BiGG, VMH, KEGG or MetaCyc, so a group may be only a fragment of its pathway.

1. Glycerate kinase, EC 2.7.1.31
   ATP + (R)-Glycerate → 3-Phospho-D-glycerate + ADP + H+  (cytosol)
   Genes: EBA39107_1

2. Glycolate dehydrogenase (NAD), EC 1.1.1.79
   Glyoxylate + H+ + NADH → Glycolate + NAD+  (cytosol)
   Genes: EBA39793_1

3. Glycolate dehydrogenase (NADP), EC 1.1.1.79
   Glyoxylate + H+ + NADPH → Glycolate + NADP+  (cytosol)
   Genes: EBA39793_1